A KEGG organism pathway
Organism: Bacillus thuringiensis serovar finitimus YBT-020 (Prokaryotes > Bacteria > Bacilli > Bacillus) (part 2 of 8)
Projected from a reference pathway through KEGG orthologs, so not all of it need apply to this organism.

Reaction sequence 8
6) D-Glyceraldehyde 3-phosphate <=> 3-Phospho-D-glyceroyl phosphate. D-Glyceraldehyde 3-phosphate + Orthophosphate + NAD+ <=> 3-Phospho-D-glyceroyl phosphate + NADH + H+ (R01061, EC 1.2.1.12, 1.2.1.59). Catalysed by glyceraldehyde 3-phosphate dehydrogenase (phosphorylating): YBT020_25375; glyceraldehyde-3-phosphate dehydrogenase (NAD(P)+) (phosphorylating): YBT020_22535. Alternatively: D-Glyceraldehyde 3-phosphate + Orthophosphate + NADP+ <=> 3-Phospho-D-glyceroyl phosphate + NADPH + H+ (R01063, EC 1.2.1.59). Catalysed by glyceraldehyde-3-phosphate dehydrogenase (NAD(P)+) (phosphorylating): YBT020_22535.
7) 3-Phospho-D-glyceroyl phosphate <=> 3-Phospho-D-glycerate. ATP + 3-Phospho-D-glycerate <=> ADP + 3-Phospho-D-glyceroyl phosphate (R01512, EC 2.7.2.3). Catalysed by phosphoglycerate kinase: pgk (YBT020_25370).
8) 3-Phospho-D-glycerate <=> 2-Phospho-D-glycerate. 2-Phospho-D-glycerate <=> 3-Phospho-D-glycerate (R01518, EC 5.4.2.11, 5.4.2.12). Catalysed by 2,3-bisphosphoglycerate-dependent phosphoglycerate mutase: YBT020_09155, YBT020_10765, gpmA (YBT020_12590), YBT020_18345, YBT020_24670; 2,3-bisphosphoglycerate-independent phosphoglycerate mutase: YBT020_25360.
9) 2-Phospho-D-glycerate <=> Phosphoenolpyruvate. 2-Phospho-D-glycerate <=> Phosphoenolpyruvate + H2O (R00658, EC 4.2.1.11). Catalysed by enolase 1/2/3: eno (YBT020_25355).
10) Phosphoenolpyruvate <=> Pyruvate. ATP + Pyruvate <=> ADP + Phosphoenolpyruvate (R00200, EC 2.7.1.40). Catalysed by pyruvate kinase: YBT020_16405, YBT020_22610.

Reaction sequence 9
1) 5-Phospho-alpha-D-ribose 1-diphosphate <=> 1-(5-Phospho-D-ribosyl)-ATP. 1-(5-Phospho-D-ribosyl)-ATP + Diphosphate <=> ATP + 5-Phospho-alpha-D-ribose 1-diphosphate (R01071, EC 2.4.2.17). Catalysed by ATP phosphoribosyltransferase: hisG (YBT020_07675); ATP phosphoribosyltransferase regulatory subunit: hisZ (YBT020_07670).
2) 1-(5-Phospho-D-ribosyl)-ATP <=> Phosphoribosyl-AMP. 1-(5-Phospho-D-ribosyl)-ATP + H2O <=> Phosphoribosyl-AMP + Diphosphate (R04035, EC 3.6.1.31). Catalysed by phosphoribosyl-ATP pyrophosphohydrolase: hisE (YBT020_07710).
3) Phosphoribosyl-AMP <=> 5-(5-Phospho-D-ribosylaminoformimino)-1-(5-phosphoribosyl)-imidazole-4-carboxamide. Phosphoribosyl-AMP + H2O <=> 5-(5-Phospho-D-ribosylaminoformimino)-1-(5-phosphoribosyl)-imidazole-4-carboxamide (R04037, EC 3.5.4.19). Catalysed by phosphoribosyl-AMP cyclohydrolase: hisI (YBT020_07705).
4) 5-(5-Phospho-D-ribosylaminoformimino)-1-(5-phosphoribosyl)-imidazole-4-carboxamide <=> N-(5'-Phospho-D-1'-ribulosylformimino)-5-amino-1-(5''-phospho-D-ribosyl)-4-imidazolecarboxamide (R04640, EC 5.3.1.16). Catalysed by phosphoribosylformimino-5-aminoimidazole carboxamide ribotide isomerase: YBT020_07695.
5) N-(5'-Phospho-D-1'-ribulosylformimino)-5-amino-1-(5''-phospho-D-ribosyl)-4-imidazolecarboxamide <=> D-erythro-1-(Imidazol-4-yl)glycerol 3-phosphate. N-(5'-Phospho-D-1'-ribulosylformimino)-5-amino-1-(5''-phospho-D-ribosyl)-4-imidazolecarboxamide + L-Glutamine <=> D-erythro-1-(Imidazol-4-yl)glycerol 3-phosphate + 1-(5'-Phosphoribosyl)-5-amino-4-imidazolecarboxamide + L-Glutamate (R04558, EC 4.3.2.10). Catalysed by imidazole glycerol-phosphate synthase subunit HisF: YBT020_07700; imidazole glycerol-phosphate synthase subunit HisH: hisH (YBT020_07690).
6) D-erythro-1-(Imidazol-4-yl)glycerol 3-phosphate <=> 3-(Imidazol-4-yl)-2-oxopropyl phosphate. D-erythro-1-(Imidazol-4-yl)glycerol 3-phosphate <=> 3-(Imidazol-4-yl)-2-oxopropyl phosphate + H2O (R03457, EC 4.2.1.19). Catalysed by imidazoleglycerol-phosphate dehydratase: hisB (YBT020_07685).
7) 3-(Imidazol-4-yl)-2-oxopropyl phosphate <=> L-Histidinol phosphate. L-Histidinol phosphate + 2-Oxoglutarate <=> 3-(Imidazol-4-yl)-2-oxopropyl phosphate + L-Glutamate (R03243, EC 2.6.1.9). Catalysed by histidinol-phosphate aminotransferase: YBT020_08240, YBT020_14735.
8) L-Histidinol phosphate <=> L-Histidinol. L-Histidinol phosphate + H2O <=> L-Histidinol + Orthophosphate (R03013, EC 3.1.3.15). Catalysed by histidinol-phosphatase (PHP family): YBT020_07715.
9) L-Histidinol <=> L-Histidinal. L-Histidinol + NAD+ <=> L-Histidinal + NADH + H+ (R03012, EC 1.1.1.23). Catalysed by histidinol dehydrogenase: hisD (YBT020_07680).
10) L-Histidinal <=> L-Histidine. L-Histidinal + H2O + NAD+ <=> L-Histidine + NADH + H+ (R01163, EC 1.1.1.23). Catalysed by histidinol dehydrogenase: hisD.

Reaction sequence 10
1) L-Aspartate <=> 4-Phospho-L-aspartate. ATP + L-Aspartate <=> ADP + 4-Phospho-L-aspartate (R00480, EC 2.7.2.4). Catalysed by aspartate kinase: YBT020_09470, YBT020_18625.
2) 4-Phospho-L-aspartate <=> L-Aspartate 4-semialdehyde. L-Aspartate 4-semialdehyde + Orthophosphate + NADP+ <=> 4-Phospho-L-aspartate + NADPH + H+ (R02291, EC 1.2.1.11). Catalysed by aspartate-semialdehyde dehydrogenase: YBT020_12320, YBT020_18630.
3) L-Aspartate 4-semialdehyde <=> (2S,4S)-4-Hydroxy-2,3,4,5-tetrahydrodipicolinate. L-Aspartate 4-semialdehyde + Pyruvate <=> (2S,4S)-4-Hydroxy-2,3,4,5-tetrahydrodipicolinate + H2O (R10147, EC 4.3.3.7). Catalysed by 4-hydroxy-tetrahydrodipicolinate synthase: YBT020_14155, YBT020_18620.
4) (2S,4S)-4-Hydroxy-2,3,4,5-tetrahydrodipicolinate <=> 2,3,4,5-Tetrahydrodipicolinate. 2,3,4,5-Tetrahydrodipicolinate + NAD+ + H2O <=> (2S,4S)-4-Hydroxy-2,3,4,5-tetrahydrodipicolinate + NADH + H+ (R04198, EC 1.17.1.8). Catalysed by 4-hydroxy-tetrahydrodipicolinate reductase: YBT020_08310. Alternatively: 2,3,4,5-Tetrahydrodipicolinate + NADP+ + H2O <=> (2S,4S)-4-Hydroxy-2,3,4,5-tetrahydrodipicolinate + NADPH + H+ (R04199, EC 1.17.1.8). Catalysed by 4-hydroxy-tetrahydrodipicolinate reductase: YBT020_08310.
5) 2,3,4,5-Tetrahydrodipicolinate <=> N-Acetyl-L-2-amino-6-oxopimelate. 2,3,4,5-Tetrahydrodipicolinate + Acetyl-CoA + H2O <=> N-Acetyl-L-2-amino-6-oxopimelate + CoA (R04364, EC 2.3.1.89). Catalysed by tetrahydrodipicolinate N-acetyltransferase: YBT020_19570.
6) N-Acetyl-L-2-amino-6-oxopimelate <=> N6-Acetyl-LL-2,6-diaminoheptanedioate. N6-Acetyl-LL-2,6-diaminoheptanedioate + 2-Oxoglutarate <=> N-Acetyl-L-2-amino-6-oxopimelate + L-Glutamate (R04467, EC 2.6.1.-). Catalysed by aminotransferase: YBT020_19720.
7) N6-Acetyl-LL-2,6-diaminoheptanedioate <=> LL-2,6-Diaminoheptanedioate. N6-Acetyl-LL-2,6-diaminoheptanedioate + H2O <=> Acetate + LL-2,6-Diaminoheptanedioate (R02733, EC 3.5.1.47). Catalysed by N-acetyldiaminopimelate deacetylase: YBT020_19565.
8) LL-2,6-Diaminoheptanedioate <=> meso-2,6-Diaminoheptanedioate (R02735, EC 5.1.1.7). Catalysed by diaminopimelate epimerase: dapF (YBT020_24495).
9) meso-2,6-Diaminoheptanedioate <=> L-Lysine. meso-2,6-Diaminoheptanedioate <=> L-Lysine + CO2 (R00451, EC 4.1.1.20). Catalysed by diaminopimelate decarboxylase: YBT020_07745.

Reaction sequence 11 (genes listed for only part of it)
1) L-Aspartate <=> 4-Phospho-L-aspartate. Reaction R00480 (YBT020_09470, YBT020_18625), as in step 1 of reaction sequence 10.
2) 4-Phospho-L-aspartate <=> L-Aspartate 4-semialdehyde. Reaction R02291 (YBT020_12320, YBT020_18630), as in step 2 of reaction sequence 10.
3) L-Aspartate 4-semialdehyde <=> L-Homoserine. L-Homoserine + NAD+ <=> L-Aspartate 4-semialdehyde + NADH + H+ (R01773, EC 1.1.1.3). Catalysed by homoserine dehydrogenase: YBT020_10245, YBT020_13015, YBT020_26950. Alternatively: L-Homoserine + NADP+ <=> L-Aspartate 4-semialdehyde + NADPH + H+ (R01775, EC 1.1.1.3). Catalysed by homoserine dehydrogenase: YBT020_10245, YBT020_13015, YBT020_26950.
4) L-Homoserine <=> O-Succinyl-L-homoserine. Succinyl-CoA + L-Homoserine <=> CoA + O-Succinyl-L-homoserine (R01777, EC 2.3.1.46). Catalysed by homoserine O-acetyltransferase/O-succinyltransferase: YBT020_23300; homoserine O-succinyltransferase/O-acetyltransferase: YBT020_26955.
5) O-Succinyl-L-homoserine <=> L-Cystathionine. O-Succinyl-L-homoserine + L-Cysteine <=> L-Cystathionine + Succinate (R03260, EC 2.5.1.48). Catalysed by cystathionine gamma-synthase: YBT020_20970.
6) From the product of step 3: L-Homoserine <=> O-Phospho-L-homoserine. ATP + L-Homoserine <=> ADP + O-Phospho-L-homoserine (R01771, EC 2.7.1.39). Catalysed by homoserine kinase: YBT020_10255.
7) O-Phospho-L-homoserine <=> L-Cystathionine. Reaction R13363. No gene is listed for this step.
8) L-Cystathionine <=> L-Homocysteine. L-Cystathionine + H2O <=> L-Homocysteine + Ammonia + Pyruvate (R01286, EC 4.4.1.13). Catalysed by cysteine-S-conjugate beta-lyase: YBT020_20975; cysteine-S-conjugate beta-lyase: YBT020_24095.
9) L-Homocysteine <=> L-Methionine. 5-Methyltetrahydrofolate + L-Homocysteine <=> Tetrahydrofolate + L-Methionine (R00946, EC 2.1.1.13). Catalysed by 5-methyltetrahydrofolate--homocysteine methyltransferase: YBT020_20960; methionine synthase / methylenetetrahydrofolate reductase (NADH): YBT020_20965. Alternatively: 5-Methyltetrahydropteroyltri-L-glutamate + L-Homocysteine <=> Tetrahydropteroyltri-L-glutamate + L-Methionine (R04405, EC 2.1.1.14). Catalysed by 5-methyltetrahydropteroyltriglutamate--homocysteine methyltransferase: YBT020_19690.

Reaction sequence 12
1) Malonyl-[acyl-carrier protein] <=> Malonyl-[acp] methyl ester. S-Adenosyl-L-methionine + Malonyl-[acyl-carrier protein] <=> S-Adenosyl-L-homocysteine + Malonyl-[acp] methyl ester (R09543, EC 2.1.1.197). Catalysed by malonyl-CoA O-methyltransferase: YBT020_20275.
2) Malonyl-[acp] methyl ester <=> 3-Ketoglutaryl-[acp] methyl ester. Malonyl-[acp] methyl ester + Malonyl-[acyl-carrier protein] <=> 3-Ketoglutaryl-[acp] methyl ester + CO2 + Acyl-carrier protein (R10115, EC 2.3.1.179). Catalysed by 3-oxoacyl-[acyl-carrier-protein] synthase II: YBT020_05285, YBT020_06550, YBT020_25605.
3) 3-Ketoglutaryl-[acp] methyl ester <=> 3-Hydroxyglutaryl-[acp] methyl ester. 3-Ketoglutaryl-[acp] methyl ester + NADPH + H+ <=> 3-Hydroxyglutaryl-[acp] methyl ester + NADP+ (R10116, EC 1.1.1.100). Catalysed by 3-oxoacyl-[acyl-carrier protein] reductase: YBT020_16420, fabG, YBT020_25530.
4) 3-Hydroxyglutaryl-[acp] methyl ester <=> Enoylglutaryl-[acp] methyl ester. 3-Hydroxyglutaryl-[acp] methyl ester <=> Enoylglutaryl-[acp] methyl ester + H2O (R10117, EC 4.2.1.59). Catalysed by 3-hydroxyacyl-[acyl-carrier-protein] dehydratase: YBT020_14490, fabZ.
5) Enoylglutaryl-[acp] methyl ester <=> Glutaryl-[acp] methyl ester. Enoylglutaryl-[acp] methyl ester + NADPH + H+ <=> Glutaryl-[acp] methyl ester + NADP+ (R10118, EC 1.3.1.10). Catalysed by enoyl-[acyl-carrier protein] reductase I: YBT020_06755.
6) Glutaryl-[acp] methyl ester <=> 3-Ketopimeloyl-[acp] methyl ester. Glutaryl-[acp] methyl ester + Malonyl-[acyl-carrier protein] <=> 3-Ketopimeloyl-[acp] methyl ester + CO2 + Acyl-carrier protein (R10119, EC 2.3.1.179). Catalysed by 3-oxoacyl-[acyl-carrier-protein] synthase II: YBT020_05285, YBT020_06550, YBT020_25605.
7) 3-Ketopimeloyl-[acp] methyl ester <=> 3-Hydroxypimeloyl-[acp] methyl ester. 3-Ketopimeloyl-[acp] methyl ester + NADPH + H+ <=> 3-Hydroxypimeloyl-[acp] methyl ester + NADP+ (R10120, EC 1.1.1.100). Catalysed by 3-oxoacyl-[acyl-carrier protein] reductase: YBT020_16420, fabG, YBT020_25530.
8) 3-Hydroxypimeloyl-[acp] methyl ester <=> Enoylpimeloyl-[acp] methyl ester. 3-Hydroxypimeloyl-[acp] methyl ester <=> Enoylpimeloyl-[acp] methyl ester + H2O (R10121, EC 4.2.1.59). Catalysed by 3-hydroxyacyl-[acyl-carrier-protein] dehydratase: YBT020_14490, fabZ.
9) Enoylpimeloyl-[acp] methyl ester <=> Pimeloyl-[acyl-carrier protein] methyl ester. Enoylpimeloyl-[acp] methyl ester + NADPH + H+ <=> Pimeloyl-[acyl-carrier protein] methyl ester + NADP+ (R10122, EC 1.3.1.10). Catalysed by enoyl-[acyl-carrier protein] reductase I: YBT020_06755.
10) Pimeloyl-[acyl-carrier protein] methyl ester <=> Pimeloyl-[acyl-carrier protein]. Pimeloyl-[acyl-carrier protein] methyl ester + H2O <=> Pimeloyl-[acyl-carrier protein] + Methanol (R09725, EC 3.1.1.85). Catalysed by pimeloyl-[acyl-carrier protein] methyl ester esterase: YBT020_20280.

Reaction sequence 13
1) GTP <=> 2,5-Diamino-6-(5-phospho-D-ribosylamino)pyrimidin-4(3H)-one. GTP + 4 H2O <=> Formate + 2,5-Diamino-6-(5-phospho-D-ribosylamino)pyrimidin-4(3H)-one + 2 Orthophosphate (R00425, EC 3.5.4.25). Catalysed by 3,4-dihydroxy 2-butanone 4-phosphate synthase / GTP cyclohydrolase II: YBT020_20255.
2) 2,5-Diamino-6-(5-phospho-D-ribosylamino)pyrimidin-4(3H)-one <=> 5-Amino-6-(5'-phosphoribosylamino)uracil. 2,5-Diamino-6-(5-phospho-D-ribosylamino)pyrimidin-4(3H)-one + H2O <=> 5-Amino-6-(5'-phosphoribosylamino)uracil + Ammonia (R03459, EC 3.5.4.26). Catalysed by diaminohydroxyphosphoribosylaminopyrimidine deaminase / 5-amino-6-(5-phosphoribosylamino)uracil reductase: YBT020_20245.
3) 5-Amino-6-(5'-phosphoribosylamino)uracil <=> 5-Amino-6-(5'-phospho-D-ribitylamino)uracil. 5-Amino-6-(5'-phospho-D-ribitylamino)uracil + NADP+ <=> 5-Amino-6-(5'-phosphoribosylamino)uracil + NADPH + H+ (R03458, EC 1.1.1.193). Catalysed by diaminohydroxyphosphoribosylaminopyrimidine deaminase / 5-amino-6-(5-phosphoribosylamino)uracil reductase: YBT020_20245.
4) 5-Amino-6-(5'-phospho-D-ribitylamino)uracil <=> 5-Amino-6-(1-D-ribitylamino)uracil. 5-Amino-6-(5'-phospho-D-ribitylamino)uracil + H2O <=> 5-Amino-6-(1-D-ribitylamino)uracil + Orthophosphate (R07280, EC 3.1.3.104). Catalysed by 5-amino-6-(5-phospho-D-ribitylamino)uracil phosphatase: YBT020_06495.
5) New starting compound: D-Ribulose 5-phosphate <=> L-3,4-Dihydroxybutan-2-one 4-phosphate. D-Ribulose 5-phosphate <=> L-3,4-Dihydroxybutan-2-one 4-phosphate + Formate (R07281, EC 4.1.99.12). Catalysed by 3,4-dihydroxy 2-butanone 4-phosphate synthase / GTP cyclohydrolase II: YBT020_20255.
6) 5-Amino-6-(1-D-ribitylamino)uracil + L-3,4-Dihydroxybutan-2-one 4-phosphate <=> 6,7-Dimethyl-8-(D-ribityl)lumazine. 5-Amino-6-(1-D-ribitylamino)uracil + L-3,4-Dihydroxybutan-2-one 4-phosphate <=> 6,7-Dimethyl-8-(D-ribityl)lumazine + 2 H2O + Orthophosphate (R04457, EC 2.5.1.78). Catalysed by 6,7-dimethyl-8-ribityllumazine synthase: ribH (YBT020_20260).
7) 6,7-Dimethyl-8-(D-ribityl)lumazine <=> Riboflavin. 2 6,7-Dimethyl-8-(D-ribityl)lumazine <=> Riboflavin + 5-Amino-6-(1-D-ribitylamino)uracil (R00066, EC 2.5.1.9). Catalysed by riboflavin synthase: YBT020_20250.
8) Riboflavin <=> FMN. ATP + Riboflavin <=> ADP + FMN (R00549, EC 2.7.1.26). Catalysed by riboflavin kinase / FMN adenylyltransferase: YBT020_18675.
9) FMN <=> FAD. ATP + FMN <=> Diphosphate + FAD (R00161, EC 2.7.7.2). Catalysed by riboflavin kinase / FMN adenylyltransferase: YBT020_18675.

Reaction sequence 14
1) Oxaloacetate <=> Phosphoenolpyruvate. ATP + Oxaloacetate <=> ADP + Phosphoenolpyruvate + CO2 (R00341, EC 4.1.1.49). Catalysed by phosphoenolpyruvate carboxykinase (ATP): YBT020_23495.
2) Phosphoenolpyruvate <=> 2-Phospho-D-glycerate. Reaction R00658 (eno), as in step 9 of reaction sequence 8.
3) 2-Phospho-D-glycerate <=> 3-Phospho-D-glycerate. Reaction R01518 (YBT020_09155, YBT020_10765, gpmA, YBT020_18345, YBT020_24670, YBT020_25360), as in step 8 of reaction sequence 8.
4) 3-Phospho-D-glycerate <=> 3-Phospho-D-glyceroyl phosphate. Reaction R01512 (pgk), as in step 7 of reaction sequence 8.
5) 3-Phospho-D-glyceroyl phosphate <=> D-Glyceraldehyde 3-phosphate. Reaction R01061 (YBT020_25375, YBT020_22535), as in step 6 of reaction sequence 8. Alternatively: Reaction R01063 (YBT020_22535), as in step 6 of reaction sequence 8.
6) D-Glyceraldehyde 3-phosphate <=> Glycerone phosphate. Reaction R01015 (tpiA), as in step 5 of reaction sequence 8.
7) Glycerone phosphate + D-Glyceraldehyde 3-phosphate <=> D-Fructose 1,6-bisphosphate. Reaction R01068 (YBT020_26615), as in step 4 of reaction sequence 8.
8) D-Fructose 1,6-bisphosphate <=> D-Fructose 6-phosphate. D-Fructose 1,6-bisphosphate + H2O <=> D-Fructose 6-phosphate + Orthophosphate (R00762, EC 3.1.3.11). Catalysed by fructose-1,6-bisphosphatase II: YBT020_24620, glpX (YBT020_26600).

Reaction sequence 15
1) Chorismate <=> Isochorismate (R01717, EC 5.4.4.2). Catalysed by isochorismate synthase: YBT020_12030; menaquinone-specific isochorismate synthase: YBT020_23960.
2) Isochorismate <=> 2-Succinyl-5-enolpyruvyl-6-hydroxy-3-cyclohexene-1-carboxylate. Isochorismate + 2-Oxoglutarate <=> 2-Succinyl-5-enolpyruvyl-6-hydroxy-3-cyclohexene-1-carboxylate + CO2 (R08165, EC 2.2.1.9). Catalysed by 2-succinyl-5-enolpyruvyl-6-hydroxy-3-cyclohexene-1-carboxylate synthase: YBT020_23955.
3) 2-Succinyl-5-enolpyruvyl-6-hydroxy-3-cyclohexene-1-carboxylate <=> (1R,6R)-6-Hydroxy-2-succinylcyclohexa-2,4-diene-1-carboxylate. 2-Succinyl-5-enolpyruvyl-6-hydroxy-3-cyclohexene-1-carboxylate <=> (1R,6R)-6-Hydroxy-2-succinylcyclohexa-2,4-diene-1-carboxylate + Pyruvate (R08166, EC 4.2.99.20). Catalysed by 2-succinyl-6-hydroxy-2,4-cyclohexadiene-1-carboxylate synthase: YBT020_23950.
4) (1R,6R)-6-Hydroxy-2-succinylcyclohexa-2,4-diene-1-carboxylate <=> 2-Succinylbenzoate. 2-Succinylbenzoate + H2O <=> (1R,6R)-6-Hydroxy-2-succinylcyclohexa-2,4-diene-1-carboxylate (R04031, EC 4.2.1.113). Catalysed by o-succinylbenzoate synthase: enolase superfamily protein (YBT020_23935).
5) 2-Succinylbenzoate <=> 2-Succinylbenzoyl-CoA. ATP + 2-Succinylbenzoate + CoA <=> AMP + Diphosphate + 2-Succinylbenzoyl-CoA (R04030, EC 6.2.1.26). Catalysed by o-succinylbenzoate---CoA ligase: YBT020_23940.
6) 2-Succinylbenzoyl-CoA <=> 1,4-Dihydroxy-2-naphthoyl-CoA. 2-Succinylbenzoyl-CoA <=> 1,4-Dihydroxy-2-naphthoyl-CoA + H2O (R07263, EC 4.1.3.36). Catalysed by naphthoate synthase: YBT020_23945.
7) 1,4-Dihydroxy-2-naphthoyl-CoA <=> 1,4-Dihydroxy-2-naphthoate. 1,4-Dihydroxy-2-naphthoyl-CoA + H2O <=> 1,4-Dihydroxy-2-naphthoate + CoA (R07262, EC 3.1.2.28). Catalysed by 1,4-dihydroxy-2-naphthoyl-CoA hydrolase: YBT020_24140.
8) 1,4-Dihydroxy-2-naphthoate + all-trans-Polyprenyl diphosphate <=> Demethylmenaquinol. all-trans-Polyprenyl diphosphate + 1,4-Dihydroxy-2-naphthoate <=> Demethylmenaquinol + Diphosphate + CO2 (R10757, EC 2.5.1.74). Catalysed by 1,4-dihydroxy-2-naphthoate polyprenyltransferase: YBT020_15755, YBT020_23965.
9) Demethylmenaquinol <=> Menaquinol. Demethylmenaquinol + S-Adenosyl-L-methionine <=> Menaquinol + S-Adenosyl-L-homocysteine (R09736, EC 2.1.1.163). Catalysed by demethylmenaquinone methyltransferase / 2-methoxy-6-polyprenyl-1,4-benzoquinol methylase: ubiE (YBT020_08215).

Reaction sequence 16
1) D-Glyceraldehyde 3-phosphate + Pyruvate <=> 1-Deoxy-D-xylulose 5-phosphate. Pyruvate + D-Glyceraldehyde 3-phosphate <=> 1-Deoxy-D-xylulose 5-phosphate + CO2 (R05636, EC 2.2.1.7). Catalysed by 1-deoxy-D-xylulose-5-phosphate synthase: YBT020_20615.
2) 1-Deoxy-D-xylulose 5-phosphate <=> 2-C-Methyl-D-erythritol 4-phosphate. 2-C-Methyl-D-erythritol 4-phosphate + NADP+ <=> 1-Deoxy-D-xylulose 5-phosphate + NADPH + H+ (R05688, EC 1.1.1.267). Catalysed by 1-deoxy-D-xylulose-5-phosphate reductoisomerase: YBT020_18750.
3) 2-C-Methyl-D-erythritol 4-phosphate <=> 4-(Cytidine 5'-diphospho)-2-C-methyl-D-erythritol. 2-C-Methyl-D-erythritol 4-phosphate + CTP <=> 4-(Cytidine 5'-diphospho)-2-C-methyl-D-erythritol + Diphosphate (R05633, EC 2.7.7.60). Catalysed by 2-C-methyl-D-erythritol 4-phosphate cytidylyltransferase: ispD (YBT020_00410).
4) 4-(Cytidine 5'-diphospho)-2-C-methyl-D-erythritol <=> 2-Phospho-4-(cytidine 5'-diphospho)-2-C-methyl-D-erythritol. 4-(Cytidine 5'-diphospho)-2-C-methyl-D-erythritol + ATP <=> 2-Phospho-4-(cytidine 5'-diphospho)-2-C-methyl-D-erythritol + ADP (R05634, EC 2.7.1.148). Catalysed by 4-diphosphocytidyl-2-C-methyl-D-erythritol kinase: ipk (YBT020_00210).
5) 2-Phospho-4-(cytidine 5'-diphospho)-2-C-methyl-D-erythritol <=> 2-C-Methyl-D-erythritol 2,4-cyclodiphosphate. 2-Phospho-4-(cytidine 5'-diphospho)-2-C-methyl-D-erythritol <=> 2-C-Methyl-D-erythritol 2,4-cyclodiphosphate + CMP (R05637, EC 4.6.1.12). Catalysed by 2-C-methyl-D-erythritol 2,4-cyclodiphosphate synthase: ispF (YBT020_00415).
6) 2-C-Methyl-D-erythritol 2,4-cyclodiphosphate <=> 1-Hydroxy-2-methyl-2-butenyl 4-diphosphate. 2-C-Methyl-D-erythritol 2,4-cyclodiphosphate + 2 Reduced ferredoxin <=> 1-Hydroxy-2-methyl-2-butenyl 4-diphosphate + H2O + 2 Oxidized ferredoxin (R08689, EC 1.17.7.1). Catalysed by (E)-4-hydroxy-3-methylbut-2-enyl-diphosphate synthase: ispG (YBT020_21080). Alternatively: 1-Hydroxy-2-methyl-2-butenyl 4-diphosphate + H2O + Oxidized flavodoxin <=> 2-C-Methyl-D-erythritol 2,4-cyclodiphosphate + Reduced flavodoxin (R10859, EC 1.17.7.3). Catalysed by (E)-4-hydroxy-3-methylbut-2-enyl-diphosphate synthase: ispG.
7) 1-Hydroxy-2-methyl-2-butenyl 4-diphosphate <=> Isopentenyl diphosphate. 1-Hydroxy-2-methyl-2-butenyl 4-diphosphate + 2 Reduced ferredoxin + 2 H+ <=> Isopentenyl diphosphate + 2 Oxidized ferredoxin + H2O (R05884, EC 1.17.7.4). Catalysed by 4-hydroxy-3-methylbut-2-en-1-yl diphosphate reductase: ispH (YBT020_21125).
8) Isopentenyl diphosphate <=> Dimethylallyl diphosphate (R01123, EC 5.3.3.2). Catalysed by isopentenyl-diphosphate Delta-isomerase: YBT020_08145.

Reaction sequence 17
1) L-Glutamyl-tRNA(Glu) <=> (S)-4-Amino-5-oxopentanoate. L-Glutamyl-tRNA(Glu) + NADPH + H+ <=> (S)-4-Amino-5-oxopentanoate + tRNA(Glu) + NADP+ (R04109, EC 1.2.1.70). Catalysed by glutamyl-tRNA reductase: hemA (YBT020_22005).
2) (S)-4-Amino-5-oxopentanoate <=> 5-Aminolevulinate. 5-Aminolevulinate <=> (S)-4-Amino-5-oxopentanoate (R02272, EC 5.4.3.8). Catalysed by glutamate-1-semialdehyde 2,1-aminomutase: YBT020_02895, YBT020_21980.
3) 5-Aminolevulinate <=> Porphobilinogen. 2 5-Aminolevulinate <=> Porphobilinogen + 2 H2O (R00036, EC 4.2.1.24). Catalysed by porphobilinogen synthase: YBT020_21985.
4) Porphobilinogen <=> Hydroxymethylbilane. 4 Porphobilinogen + H2O <=> Hydroxymethylbilane + 4 Ammonia (R00084, EC 2.5.1.61). Catalysed by hydroxymethylbilane synthase: hemC (YBT020_21995).
5) Hydroxymethylbilane <=> Uroporphyrinogen III. Hydroxymethylbilane <=> Uroporphyrinogen III + H2O (R03165, EC 4.2.1.75). Catalysed by uroporphyrinogen-III synthase: hemD (YBT020_21990); uroporphyrinogen III methyltransferase / synthase: YBT020_11065.
6) Uroporphyrinogen III <=> Coproporphyrinogen III. Uroporphyrinogen III <=> Coproporphyrinogen III + 4 CO2 (R03197, EC 4.1.1.37). Catalysed by uroporphyrinogen decarboxylase: hemE (YBT020_06050).
7) Coproporphyrinogen III <=> Coproporphyrin III. Coproporphyrinogen III + 3 Oxygen <=> Coproporphyrin III + 3 Hydrogen peroxide (R04178, EC 1.3.3.15). Catalysed by protoporphyrinogen/coproporphyrinogen III oxidase: YBT020_06060, YBT020_12260.
8) Coproporphyrin III <=> Fe-coproporphyrin III. Fe-coproporphyrin III + 2 H+ <=> Coproporphyrin III + Fe2+ (R11329, EC 4.99.1.9). Catalysed by protoporphyrin/coproporphyrin ferrochelatase: YBT020_06055, YBT020_06430.
9) Fe-coproporphyrin III <=> Heme. Fe-coproporphyrin III + 2 Hydrogen peroxide <=> Heme + 2 CO2 + 4 H2O (R11522, EC 1.3.98.5). Catalysed by hydrogen peroxide-dependent heme synthase: YBT020_26870.

Reaction sequence 18
1) ADP <=> dADP. dADP + Thioredoxin disulfide + H2O <=> Thioredoxin + ADP (R02017, EC 1.17.4.1). Catalysed by ribonucleoside-diphosphate reductase alpha chain: YBT020_07410, YBT020_07415; ribonucleoside-diphosphate reductase beta chain: nrdF (YBT020_07420).
2) dADP <=> dATP. ATP + dADP <=> ADP + dATP (R01137, EC 2.7.4.6). Catalysed by nucleoside-diphosphate kinase: ndk (YBT020_08225).
3) New starting compound: GDP <=> dGDP. dGDP + Thioredoxin disulfide + H2O <=> GDP + Thioredoxin (R02019, EC 1.17.4.1). Catalysed by ribonucleoside-diphosphate reductase alpha chain: YBT020_07410, YBT020_07415; ribonucleoside-diphosphate reductase beta chain: nrdF.
4) dGDP <=> dGTP. ATP + dGDP <=> ADP + dGTP (R01857, EC 2.7.4.6). Catalysed by nucleoside-diphosphate kinase: ndk.
5) New starting compound: CDP <=> dCDP. dCDP + Thioredoxin disulfide + H2O <=> Thioredoxin + CDP (R02024, EC 1.17.4.1). Catalysed by ribonucleoside-diphosphate reductase alpha chain: YBT020_07410, YBT020_07415; ribonucleoside-diphosphate reductase beta chain: nrdF.
6) dCDP <=> dCTP. ATP + dCDP <=> ADP + dCTP (R02326, EC 2.7.4.6). Catalysed by nucleoside-diphosphate kinase: ndk.
7) New starting compound: UDP <=> dUDP. dUDP + Thioredoxin disulfide + H2O <=> Thioredoxin + UDP (R02018, EC 1.17.4.1). Catalysed by ribonucleoside-diphosphate reductase alpha chain: YBT020_07410, YBT020_07415; ribonucleoside-diphosphate reductase beta chain: nrdF.
8) dUDP <=> dUTP. ATP + dUDP <=> ADP + dUTP (R02331, EC 2.7.4.6). Catalysed by nucleoside-diphosphate kinase: ndk.

Reaction sequence 19
1) L-Glutamyl-tRNA(Glu) <=> (S)-4-Amino-5-oxopentanoate. Reaction R04109 (hemA), as in step 1 of reaction sequence 17.
2) (S)-4-Amino-5-oxopentanoate <=> 5-Aminolevulinate. Reaction R02272 (YBT020_02895, YBT020_21980), as in step 2 of reaction sequence 17.
3) 5-Aminolevulinate <=> Porphobilinogen. Reaction R00036 (YBT020_21985), as in step 3 of reaction sequence 17.
4) Porphobilinogen <=> Hydroxymethylbilane. Reaction R00084 (hemC), as in step 4 of reaction sequence 17.
5) Hydroxymethylbilane <=> Uroporphyrinogen III. Reaction R03165 (hemD, YBT020_11065), as in step 5 of reaction sequence 17.
6) Uroporphyrinogen III <=> Precorrin 2. 2 S-Adenosyl-L-methionine + Uroporphyrinogen III <=> 2 S-Adenosyl-L-homocysteine + Precorrin 2 (R03194, EC 2.1.1.107). Catalysed by uroporphyrin-III C-methyltransferase: YBT020_07780; uroporphyrinogen III methyltransferase / synthase: YBT020_11065.
7) Precorrin 2 <=> Sirohydrochlorin. Precorrin 2 + NAD+ <=> Sirohydrochlorin + NADH + H+ (R03947, EC 1.3.1.76). Catalysed by precorrin-2 dehydrogenase: YBT020_07790, YBT020_11055.
8) Sirohydrochlorin <=> Siroheme. Siroheme + 2 H+ <=> Fe2+ + Sirohydrochlorin (R02864, EC 4.99.1.4). Catalysed by sirohydrochlorin ferrochelatase: YBT020_07785.

Reaction sequence 20
1) GTP <=> Formamidopyrimidine nucleoside triphosphate. Reaction R00428 (folE), as in step 1 of reaction sequence 3.
2) Formamidopyrimidine nucleoside triphosphate <=> 2,5-Diaminopyrimidine nucleoside triphosphate. Reaction R05046 (folE), as in step 2 of reaction sequence 3.
3) 2,5-Diaminopyrimidine nucleoside triphosphate <=> 2,5-Diamino-6-(5'-triphosphoryl-3',4'-trihydroxy-2'-oxopentyl)-amino-4-oxopyrimidine. Reaction R05048 (folE), as in step 3 of reaction sequence 3.
4) 2,5-Diamino-6-(5'-triphosphoryl-3',4'-trihydroxy-2'-oxopentyl)-amino-4-oxopyrimidine <=> 7,8-Dihydroneopterin 3'-triphosphate. Reaction R04639 (folE), as in step 4 of reaction sequence 3.
5) 7,8-Dihydroneopterin 3'-triphosphate <=> 6-Carboxy-5,6,7,8-tetrahydropterin. 7,8-Dihydroneopterin 3'-triphosphate + H2O <=> 6-Carboxy-5,6,7,8-tetrahydropterin + Acetaldehyde + Triphosphate (R09959, EC 4.1.2.50). Catalysed by 6-pyruvoyltetrahydropterin/6-carboxytetrahydropterin synthase: YBT020_07360.
6) 6-Carboxy-5,6,7,8-tetrahydropterin <=> 7-Carboxy-7-carbaguanine. 6-Carboxy-5,6,7,8-tetrahydropterin <=> 7-Carboxy-7-carbaguanine + Ammonia (R10002, EC 4.3.99.3). Catalysed by 7-carboxy-7-deazaguanine synthase: YBT020_07365.
7) 7-Carboxy-7-carbaguanine <=> 7-Cyano-7-carbaguanine. 2 ATP + Ammonia + 7-Carboxy-7-carbaguanine <=> 2 AMP + 2 Diphosphate + 7-Cyano-7-carbaguanine (R09978, EC 6.3.4.20). Catalysed by 7-cyano-7-deazaguanine synthase: YBT020_07355.
8) 7-Cyano-7-carbaguanine <=> 7-Aminomethyl-7-carbaguanine. 7-Aminomethyl-7-carbaguanine + 2 NADP+ <=> 7-Cyano-7-carbaguanine + 2 NADPH + 2 H+ (R07605, EC 1.7.1.13). Catalysed by 7-cyano-7-deazaguanine reductase: YBT020_07370.

Reaction sequence 21 (genes listed for only part of it)
1) Oxaloacetate + Propanoyl-CoA <=> 2-Methylcitrate. 2-Methylcitrate + CoA <=> Propanoyl-CoA + Oxaloacetate + H2O (R00931, EC 2.3.3.5). Catalysed by 2-methylcitrate synthase: YBT020_22590.
2) 2-Methylcitrate <=> 2-Methyl-trans-aconitate. Reaction R11263. No gene is listed for this step.
3) 2-Methyl-trans-aconitate <=> (Z)-But-2-ene-1,2,3-tricarboxylate. Reaction R11264. No gene is listed for this step.
* Alternative to steps 2-3: 2-Methylcitrate <=> (Z)-But-2-ene-1,2,3-tricarboxylate. 2-Methylcitrate <=> (Z)-But-2-ene-1,2,3-tricarboxylate + H2O (R04424, EC 4.2.1.79). Catalysed by 2-methylcitrate dehydratase: prpD (YBT020_11945).
4) (Z)-But-2-ene-1,2,3-tricarboxylate <=> (2S,3R)-3-Hydroxybutane-1,2,3-tricarboxylate. (2S,3R)-3-Hydroxybutane-1,2,3-tricarboxylate <=> (Z)-But-2-ene-1,2,3-tricarboxylate + H2O (R04425, EC 4.2.1.99). Catalysed by aconitate hydratase A / 2-methylisocitrate dehydratase: YBT020_17720.
5) (2S,3R)-3-Hydroxybutane-1,2,3-tricarboxylate <=> Succinate. (2S,3R)-3-Hydroxybutane-1,2,3-tricarboxylate <=> Pyruvate + Succinate (R00409, EC 4.1.3.30). Catalysed by isocitrate/methylisocitrate lyase: YBT020_06290; methylisocitrate lyase: YBT020_11950.
6) Succinate <=> Fumarate. Reaction R02164 (sdhA, sdhB, YBT020_22210), as in step 8 of reaction sequence 2.
7) Fumarate <=> (S)-Malate. Reaction R01082 (YBT020_02670, fumC), as in step 9 of reaction sequence 2.
8) (S)-Malate <=> Oxaloacetate. Reaction R00342 (YBT020_22580), as in step 10 of reaction sequence 2. Alternatively: Reaction R00361 (YBT020_14805), as in step 10 of reaction sequence 2.

Reaction sequence 22
1) Phosphoenolpyruvate + D-Erythrose 4-phosphate <=> 2-Dehydro-3-deoxy-D-arabino-heptonate 7-phosphate. Phosphoenolpyruvate + D-Erythrose 4-phosphate + H2O <=> 2-Dehydro-3-deoxy-D-arabino-heptonate 7-phosphate + Orthophosphate (R01826, EC 2.5.1.54). Catalysed by 3-deoxy-7-phosphoheptulonate synthase / chorismate mutase: YBT020_14745.
2) 2-Dehydro-3-deoxy-D-arabino-heptonate 7-phosphate <=> 3-Dehydroquinate. 2-Dehydro-3-deoxy-D-arabino-heptonate 7-phosphate <=> 3-Dehydroquinate + Orthophosphate (R03083, EC 4.2.3.4). Catalysed by 3-dehydroquinate synthase: aroB (YBT020_08235).

This pathway is Metabolic pathways - Bacillus thuringiensis serovar finitimus YBT-020.
KEGG pathway btf01100
